One subsystem of Shewanella_amazonensis_SB2B_SEED_model (yw595/SEED), a genome-scale metabolic model of Shewanella amazonensis SB2B: 4 reactions and 4 genes.

1. ATP:acetate phosphotransferase, EC 2.7.2.15
   ATP + Acetate + H+ <-> ADP + Acetylphosphate  (cytosol)
   Genes: peg.1411

2. Ethanol:NAD+ oxidoreductase, EC 1.1.1.1
   NAD + Ethanol <-> NADH + H+ + Acetaldehyde  (cytosol)
   Genes: (peg.1600) or (peg.2543)

3. acetaldehyde:NAD+ oxidoreductase (CoA-acetylating), EC 1.2.1.10
   NAD + CoA + Acetaldehyde <-> NADH + Acetyl-CoA + H+  (cytosol)
   Genes: peg.1600

4. Orthophosphate:oxaloacetate carboxyl-lyase (phosphorylating), EC 4.1.1.31
   Phosphate + Oxaloacetate + 2 H+ <-> H2O + CO2 + Phosphoenolpyruvate  (cytosol)
   Genes: peg.244

Genes: peg.1411, peg.1600, peg.2543, peg.244

Subsystem: Fermentations: Mixed acid